NAD metabolism in Bifidobacterium boum DSM 20432
Subsystem of AGORA 1.03 Bifidobacterium boum DSM 20432, a genome-scale metabolic model of Bifidobacterium boum DSM 20432. It holds 18 reactions and 12 genes.

1. L-aspartate oxidase, EC 1.4.3.16, 1.4.3.2
   L-aspartate(1-) + H2O + O2 → Hydrogen peroxide + Ammonium + Oxaloacetate  (cytosol)
   Genes: g.239935.CDS.1174

2. L-aspartate oxidase, EC 1.5.99
   L-aspartate(1-) + Fumarate → H+ + Iminoaspartate + Succinate  (cytosol)

3. quinolinate synthase, EC 2.5.1.72
   Dihydroxyacetone phosphate + Iminoaspartate → 2 H2O + phosphate + quinolinate(2-)  (cytosol)
   Genes: g.239935.CDS.1320

4. Nicotinate-Nucleotide Diphosphorylase (Carboxylating), EC 2.4.2.19
   2 H+ + 5-Phospho-alpha-D-ribose 1-diphosphate + quinolinate(2-) → CO2 + Nicotinate D-ribonucleotide + Diphosphate  (cytosol)
   Genes: g.239935.CDS.1740 or g.239935.CDS.911

5. Nicotinate-Nucleotide Adenylyltransferase, EC 2.7.7.1, 2.7.7.18
   ATP + H+ + Nicotinate D-ribonucleotide → Deamino-NAD+ + Diphosphate  (cytosol)
   Genes: g.239935.CDS.1671 or g.239935.CDS.1671

6. NAD synthase (nh3), EC 6.3.1.5, 6.3.5.1
   ATP + Deamino-NAD+ + Ammonium → AMP + H+ + NAD+ + Diphosphate  (cytosol)
   Genes: g.239935.CDS.863

7. NAD Synthase (Glutamine-Hydrolysing), EC 6.3.5.1
   ATP + Deamino-NAD+ + L-glutamine + H2O → AMP + L-glutamate(1-) + H+ + NAD+ + Diphosphate  (cytosol)
   Genes: g.239935.CDS.863

8. Nicotinate-nucleotide dimethylbenzimidazole phosphoribosyltransferase, EC 2.4.2.21
   5,6-Dimethylbenzimidazole + Nicotinate D-ribonucleotide → N1-(5-Phospho-alpha-D-ribosyl)-5,6-dimethylbenzimidazole + H+ + Nicotinate  (cytosol)
   Genes: unknown gene

9. NAPRTase, EC 2.4.2.11
   H+ + Nicotinate + 5-Phospho-alpha-D-ribose 1-diphosphate → Nicotinate D-ribonucleotide + Diphosphate  (cytosol)
   Genes: g.239935.CDS.343

10. L-aspartate oxidase, EC 1.4.3.16
   L-aspartate(1-) + O2 → Hydrogen peroxide + H+ + Iminoaspartate  (cytosol)
   Genes: g.239935.CDS.1174

11. NAD Kinase, EC 2.7.1.23
   ATP + NAD+ → ADP + H+ + NADP+  (cytosol)
   Genes: g.239935.CDS.1226

12. NAD kinase (dTTP), EC 2.7.1.23
   dTTP + NAD+ → dTDP + H+ + NADP+  (cytosol)
   Genes: g.239935.CDS.1226

13. NAD Nucleosidase, EC 3.2.2.5, 3.2.2.6, 3.5.1.-
   H2O + NAD+ → ADPribose + H+ + Nicotinamide  (cytosol)

14. nicotinamidase, EC 3.5.1.19
   H2O + Nicotinamide → Nicotinate + Ammonium  (cytosol)

15. nicotinamide-nucleotide adenylyltransferase, EC 2.7.7.1, 2.7.7.18
   ATP + H+ + NMN → NAD+ + Diphosphate  (cytosol)
   Genes: g.239935.CDS.1671

16. NMN phosphatase
   ADP + H+ + NMN → ATP + N-Ribosylnicotinamide  (cytosol)
   Genes: g.239935.CDS.1561

17. NAD(P) transhydrogenase (B-specific)
   NAD+ + NADPH ⇌ NADH + NADP+  (cytosol)
   Genes: (g.239935.CDS.602 or g.239935.CDS.742) or g.239935.CDS.672

18. NAD(P) transhydrogenase, EC 1.6.1.1
   2 H+ [extracellular space] + NADH [cytosol] + NADP+ [cytosol] → 2 H+ [cytosol] + NAD+ [cytosol] + NADPH [cytosol]
   Genes: g.239935.CDS.672 and (g.239935.CDS.742 or g.239935.CDS.602)